A KEGG organism pathway
Organism: Pochonia chlamydosporia (Eukaryotes > Fungi > Ascomycetes > Sordariomycetes)
Projected from a reference pathway through KEGG orthologs, so not all of it need apply to this organism.
Only part of this genome's gene assignments is listed here.

## Reactions
Catechol => cis,cis-Muconate. Catechol + Oxygen <=> cis,cis-Muconate (R00817, EC 1.13.11.1). Catalysed by catechol 1,2-dioxygenase: VFPPC_01565, VFPPC_07691.
4-Methylcatechol => 3-Methyl-cis,cis-hexadienedioate. 4-Methylcatechol + Oxygen <=> 3-Methyl-cis,cis-hexadienedioate (R05299, EC 1.13.11.1). Catalysed by catechol 1,2-dioxygenase: VFPPC_01565, VFPPC_07691.
Benzoate => 4-Hydroxybenzoate. Benzoate + [Reduced NADPH---hemoprotein reductase] + Oxygen <=> 4-Hydroxybenzoate + [Oxidized NADPH---hemoprotein reductase] + H2O (R01295, EC 1.14.14.92). Catalysed by benzoate 4-monooxygenase: VFPPC_03315.
2-Carboxy-2,5-dihydro-5-oxofuran-2-acetate => 2-Oxo-2,3-dihydrofuran-5-acetate. 2-Carboxy-2,5-dihydro-5-oxofuran-2-acetate <=> 2-Oxo-2,3-dihydrofuran-5-acetate + CO2 (R03470, EC 4.1.1.44). Catalysed by 4-carboxymuconolactone decarboxylase: VFPPC_10773.
epsilon-Caprolactone => 6-Hydroxyhexanoic acid. epsilon-Caprolactone + H2O <=> 6-Hydroxyhexanoic acid (R03751, EC 3.1.1.17). Catalysed by gluconolactonase: VFPPC_05309.
6-Hydroxyhexanoic acid => Adipate semialdehyde. 6-Hydroxyhexanoic acid + NADP+ <=> Adipate semialdehyde + NADPH + H+ (R05231, EC 1.1.1.2). Catalysed by alcohol dehydrogenase (NADP+): VFPPC_02157, VFPPC_05715, VFPPC_06384, VFPPC_16715.
2,4-Dichlorophenoxyacetate => 2,4-Dichlorophenol. 2,4-Dichlorophenoxyacetate + 2-Oxoglutarate + Oxygen <=> 2,4-Dichlorophenol + Glyoxylate + Succinate + CO2 (R05419, EC 1.14.11.-). Catalysed by 2,4-dichlorophenoxyacetate dioxygenase: VFPPC_11238.
4-Chlorophenoxyacetate => 4-Chlorophenol. 4-Chlorophenoxyacetate + 2-Oxoglutarate + Oxygen <=> 4-Chlorophenol + Glyoxylate + Succinate + CO2 (R05493, EC 1.14.11.-). Catalysed by 2,4-dichlorophenoxyacetate dioxygenase: VFPPC_11238.
1-Hydroxymethylnaphthalene => 1-Naphthaldehyde. 1-Hydroxymethylnaphthalene + NAD+ <=> 1-Naphthaldehyde + NADH + H+ (R06917, EC 1.1.1.1). Catalysed by S-(hydroxymethyl)glutathione dehydrogenase / alcohol dehydrogenase: VFPPC_18103; alcohol dehydrogenase, propanol-preferring: VFPPC_01046, VFPPC_03898, VFPPC_05706, VFPPC_06540, VFPPC_10725.
(2-Naphthyl)methanol => 2-Naphthaldehyde. (2-Naphthyl)methanol + NAD+ <=> 2-Naphthaldehyde + NADH + H+ (R06927, EC 1.1.1.1). Catalysed by S-(hydroxymethyl)glutathione dehydrogenase / alcohol dehydrogenase: VFPPC_18103; alcohol dehydrogenase, propanol-preferring: VFPPC_01046, VFPPC_03898, VFPPC_05706, VFPPC_06540, VFPPC_10725.

The pathway described above: Degradation of aromatic compounds - Pochonia chlamydosporia
KEGG pathway pchm01220
Class: Pathway map

Microorganisms are known to be capable of degrading diverse chemical substances including man-made chemicals in the environment that are mostly aromatic compounds. This diagram illustrates combination patterns of reaction modules for biodegradation of aromatic compounds, consisting of three main types of ring dihydroxylation modules, followed by meta- or ortho-cleavage modules, together with an optional preprocessing module for converting methyl group to carboxyl group on the aromatic ring.
